PC (cumbof/muODE): PWY-6151-GS
Organism: an organism or community that the file does not name
6 reactions and 3 genes.

- H2O + S-Ribosylhomocysteine ⇌ Homocysteine + D-Ribose in the cytosol. S-(5-deoxy-D-ribos-5-yl)-L-homocysteine homocysteine-lyase (EC 4.4.1.21), encoded by CP102288_1_166.
- Homocysteine + 5-Methyltetrahydropteroyltri-L-glutamate → L-Methionine + Tetrahydropteroyltri-L-glutamate in the cytosol. 5-Methyltetrahydropteroyltri-L-glutamate:L-homocysteine S-methyltransferase (EC 2.1.1.14), no gene assigned. KEGG R04405; MetaNetX MNXR101555.
- H2O + ATP + L-Methionine → H+ + Phosphate + PPi + S-Adenosyl-L-methionine in the cytosol. ATP:L-methionine S-adenosyltransferase (EC 2.5.1.6), encoded by CP102288_1_2258. KEGG R00177; MetaNetX MNXR101407.
- 5-Methyltetrahydropteroyltri-L-glutamate + Selenohomocysteine ⇌ Tetrahydropteroyltri-L-glutamate + Selenomethionine in the cytosol. 5-methyltetrahydropteroyltri-L-glutamate:L-selenohomocysteine Se-methyltransferase (EC 2.1.1.13), encoded by CP102288_1_1020.
- H2O + ATP + Selenomethionine → H+ + Phosphate + PPi + Se-Adenosylselenomethionine in the cytosol. ATP:L-selenomethione S-adenosyltransferase (EC 2.5.1.6), encoded by CP102288_1_2258. KEGG R04771; MetaNetX MNXR104321.
- S-Ribosylhomocysteine ⇌ Homocysteine + 4-5-dihydroxy-2-3-pentanedione in the cytosol. S-ribosylhomocysteine lyase (EC 4.4.1.21), encoded by CP102288_1_166. KEGG R01291; MetaNetX MNXR104026.